Pathway: Pantothenate and CoA biosynthesis - Clostridium sp. OS1-26
KEGG pathway cloo00770
Organism: Clostridium sp. OS1-26 (Prokaryotes > Bacteria > Clostridia > Clostridium)
Derived from the reference map by orthology, which does not show that the pathway is active here.
Only part of this genome's gene assignments is listed here.
Class: Metabolism > Metabolism of cofactors and vitamins

Reactions:
* 3-Methyl-2-oxobutanoic acid => 2-Dehydropantoate. 5,10-Methylenetetrahydrofolate + 3-Methyl-2-oxobutanoic acid + H2O <=> Tetrahydrofolate + 2-Dehydropantoate (R01226, EC 2.1.2.11). Catalysed by 3-methyl-2-oxobutanoate hydroxymethyltransferase: panB (RCG18_11785), panB (RCG18_19560).
* Pantetheine 4'-phosphate <=> Dephospho-CoA. ATP + Pantetheine 4'-phosphate <=> Diphosphate + Dephospho-CoA (R03035, EC 2.7.7.3). Catalysed by pantetheine-phosphate adenylyltransferase: coaD (RCG18_16610), coaD (RCG18_28500).
* (R)-Pantoate + beta-Alanine => Pantothenate. ATP + (R)-Pantoate + beta-Alanine <=> AMP + Diphosphate + Pantothenate (R02473, EC 6.3.2.1). Catalysed by pantoate--beta-alanine ligase: panC (RCG18_19565).
* Dephospho-CoA => CoA. ATP + Dephospho-CoA <=> ADP + CoA (R00130, EC 2.7.1.24). Catalysed by dephospho-CoA kinase: coaE (RCG18_02915).
* CoA + Apo-[acyl-carrier protein] => Acyl-carrier protein + Adenosine 3',5'-bisphosphate. CoA + Apo-[acyl-carrier protein] <=> Adenosine 3',5'-bisphosphate + Acyl-carrier protein (R01625, EC 2.7.8.7). Catalysed by holo-[acyl-carrier protein] synthase: acpS (RCG18_05530).
* Pyruvate => (S)-2-Acetolactate. (S)-2-Acetolactate + CO2 <=> 2 Pyruvate (R00226, EC 2.2.1.6). Catalysed by acetolactate synthase I/II/III large subunit: ilvB (RCG18_23400); acetolactate synthase I/III small subunit: ilvN (RCG18_17125).
* (S)-2-Acetolactate => (R)-2,3-Dihydroxy-3-methylbutanoate. (R)-2,3-Dihydroxy-3-methylbutanoate + NADP+ <=> (S)-2-Acetolactate + NADPH + H+ (R04439, EC 1.1.1.86). Catalysed by ketol-acid reductoisomerase: ilvC (RCG18_17095), ilvC (RCG18_23405).
* (R)-2,3-Dihydroxy-3-methylbutanoate => 3-Methyl-2-oxobutanoic acid. (R)-2,3-Dihydroxy-3-methylbutanoate <=> 3-Methyl-2-oxobutanoic acid + H2O (R04441, EC 4.2.1.9). Catalysed by dihydroxy-acid dehydratase: ilvD (RCG18_08890), ilvD (RCG18_23415), ilvD (RCG18_23590).
* 5,6-Dihydrouracil <=> Uracil. 5,6-Dihydrouracil + NAD+ <=> Uracil + NADH + H+ (R00977, EC 1.3.1.1). Catalysed by dihydropyrimidine dehydrogenase (NAD+) subunit PreA: preA (RCG18_05150).
* 5,6-Dihydrouracil => 3-Ureidopropionate. 5,6-Dihydrouracil + H2O <=> 3-Ureidopropionate (R02269, EC 3.5.2.2). Catalysed by dihydropyrimidinase: hydA (RCG18_05145), hydA (RCG18_06705), hydA (RCG18_28060).

Modules complete in this genome:
* Valine/isoleucine biosynthesis, pyruvate => valine / 2-oxobutanoate => isoleucine (M00019)
* Pyrimidine degradation, uracil => beta-alanine, thymine => 3-aminoisobutanoate (M00046)
* Coenzyme A biosynthesis, pantothenate => CoA (M00120)
